A KEGG organism pathway
Organism: Chlamydia trachomatis E/150 (Prokaryotes > Bacteria > Chlamydiota > Chlamydia)
The steps and any description are KEGG's general ones. This genome's genes are matched to them by orthology.

## Reaction sequence 1
(1) Phosphatidate => CDP-diacylglycerol. CTP + Phosphatidate <=> Diphosphate + CDP-diacylglycerol (R01799, EC 2.7.7.41). Catalysed by phosphatidate cytidylyltransferase: E150_02385.
(2) CDP-diacylglycerol => Phosphatidylserine. CDP-diacylglycerol + L-Serine <=> CMP + Phosphatidylserine (R01800, EC 2.7.8.8). Catalysed by CDP-diacylglycerol---serine O-phosphatidyltransferase: E150_04430.
(3) Phosphatidylserine => Phosphatidylethanolamine. Phosphatidylserine <=> Phosphatidylethanolamine + CO2 (R02055, EC 4.1.1.65). Catalysed by phosphatidylserine decarboxylase: E150_03720.

## Further reactions
- sn-Glycerol 3-phosphate <=> Glycerone phosphate. sn-Glycerol 3-phosphate + NAD+ <=> Glycerone phosphate + NADH + H+ (R00842, EC 1.1.1.94). Catalysed by glycerol-3-phosphate dehydrogenase (NAD(P)+): gpsA (E150_03800).
- 1-Acyl-sn-glycerol 3-phosphate => Phosphatidate. Phosphatidate + CoA <=> 1-Acyl-sn-glycerol 3-phosphate + Acyl-CoA (R02241, EC 2.3.1.51). Catalysed by 1-acyl-sn-glycerol-3-phosphate acyltransferase: E150_02395, E150_04135.
- sn-Glycerol 3-phosphate <=> Glycerone phosphate. sn-Glycerol 3-phosphate + NADP+ <=> Glycerone phosphate + NADPH + H+ (R00844, EC 1.1.1.94). Catalysed by glycerol-3-phosphate dehydrogenase (NAD(P)+): gpsA.
- sn-Glycerol 3-phosphate => 1-Acyl-sn-glycerol 3-phosphate. sn-Glycerol 3-phosphate + Acyl-CoA <=> 1-Acyl-sn-glycerol 3-phosphate + CoA (R00851, EC 2.3.1.15). Catalysed by glycerol-3-phosphate O-acyltransferase: E150_04320.
- CDP-diacylglycerol => Phosphatidylglycerophosphate. CDP-diacylglycerol + sn-Glycerol 3-phosphate <=> CMP + Phosphatidylglycerophosphate (R01801, EC 2.7.8.5). Catalysed by CDP-diacylglycerol---glycerol-3-phosphate 3-phosphatidyltransferase: E150_02625, E150_04260.

Name of this pathway: Glycerophospholipid metabolism - Chlamydia trachomatis E/150
KEGG pathway ctk00564
Class: Metabolism > Lipid metabolism

## Modules complete in this genome
- Phosphatidylethanolamine (PE) biosynthesis, PA => PS => PE (M00093)
